seed:De Novo Pyrimidine Synthesis/Glutamine to CarbamoylP in Pseudomonas putida KT2440
Subsystem of Pseudomonas putida KT2440 merged with RP_model_1_4 (brsynth/rptools), a genome-scale metabolic model of Pseudomonas putida KT2440. It holds 7 reactions and 8 genes.

reaction | equation | compartment | EC | gene rule | PMID
R1C260C6A | diphosphate + orotidine 5'-phosphate(3-) ⇌ orotate + 5-phospho-alpha-D-ribose 1-diphosphate | cytoplasm | 2.4.2.10 | PYRE_PSEPK | -
RB4FF37A1 | H2O2 + orotate ⇌ (S)-dihydroorotate + O2 | cytoplasm | 1.3.99.11 | PYRD_PSEPK | -
R34D3BC42 | H(+) + N-carbamoyl-L-aspartate(2-) ⇌ H2O + (S)-dihydroorotate | cytoplasm | 3.5.2.3 | PYRC_PSEPK | -
RE96CC037 | uracil + 5-phospho-alpha-D-ribose 1-diphosphate → diphosphate + UMP | cytoplasm | 2.4.2.9 | UPP_PSEPK | -
R717C6589 | H(+) + orotidine 5'-phosphate(3-) → CO2 + UMP | cytoplasm | 4.1.1.23 | PYRF_PSEPK | -
R7386BAB0 | H2O + 2 ATP + L-glutamine + hydrogencarbonate → 2 H(+) + carbamoyl phosphate + 2 ADP + L-glutamate + phosphate | cytoplasm | 6.3.5.5 | CARA_PSEPK and CARB_PSEPK | -
R8B72B85E | carbamoyl phosphate + L-aspartate → H(+) + N-carbamoyl-L-aspartate(2-) + phosphate | cytoplasm | 2.1.3.2 | PYRB_PSEPK | -